One subsystem of 765963.4 (emmamglass/PATHGENN), a genome-scale metabolic model of Helicobacter pylori PeCan4: 6 reactions and 11 genes.
The model file names no subsystems; reactions are grouped by the subsystem or pathway that their identifiers have in BiGG, VMH, KEGG or MetaCyc, so a group may be only a fragment of its pathway.
The model names genes by KEGG entries, such as heu:HPPN135_04465. These are probably homologs, not this organism's own genes.

1. ATP:propanoate phosphotransferase, EC 2.7.2.1, 2.7.2.15
   Propionate + ATP ⇌ Propionyl phosphate + ADP  (cytosol)
   Genes: heu:HPPN135_04465 or hpc:HPPC_04555

2. PTAALT-RXN, EC 2.3.1.-, 2.3.1.222, 2.3.1.8
   Phosphate + Propionyl-CoA ⇌ CoA + Propionyl phosphate  (cytosol)
   Genes: hpv:HPV225_0925 or hpc:HPPC_04565

3. 2-oxobutanoate:ferredoxin 2-oxidoreductase (CoA-propanoylating), EC 1.2.7.1, 1.2.7.2
   2-Oxobutyrate + CoA + 2 Oxidizedferredoxin ⇌ Propionyl-CoA + CO2 + H+ + 2 Reducedferredoxin  (cytosol)
   Genes: hpc:HPPC_05395 or hpc:HPPC_05390 or hpj:jhp_1035 or hpc:HPPC_05400

4. Propionyladenylate:Coa Propionyltransferase, EC 6.2.1.1, 6.2.1.17
   CoA + Propionyladenylate ⇌ AMP + H+ + Propionyl-CoA  (cytosol)
   Genes: lok:Loa_02491 or hpc:HPPC_02025

5. ATP:propanoate adenyltransferase, EC 6.2.1.1, 6.2.1.17
   ATP + Propionate → Propionyladenylate + PPi  (cytosol)
   Genes: lok:Loa_02491 or hpc:HPPC_02025

6. 2-Methylisocitrate Dehydratase, EC 4.2.1.99
   cis-2-Methylaconitate + H2O ⇌ Methylisocitrate  (cytosol)
   Genes: hpc:HPPC_03940

Genes: heu:HPPN135_04465, hpc:HPPC_04555, hpc:HPPC_05395, hpc:HPPC_05390, hpj:jhp_1035, hpc:HPPC_05400, hpv:HPV225_0925, hpc:HPPC_04565, lok:Loa_02491, hpc:HPPC_02025, hpc:HPPC_03940

Subsystem: Propanoate metabolism